One subsystem of AGORA2 Escherichia coli PA4, a genome-scale metabolic model of Escherichia coli PA4, version 2.01: 20 reactions and 23 genes.

1. aspartate kinase, irreversible
   L-aspartate + ATP => 4-Phospho-L-aspartate + ADP  (cytosol)
   Genes: 1005489.3.129.peg or 1005489.3.5030.peg or 1005489.3.5115.peg

2. aspartate-semialdehyde dehydrogenase, EC 1.2.1.11
   L-Aspartate 4-semialdehyde + NADP+ + phosphate <=> 4-Phospho-L-aspartate + H+ + NADPH  (cytosol)
   Genes: 1005489.3.4356_2.peg
   MetaNetX MNXR832

3. choline dehydrogenase, EC 1.1.1.-, 1.1.1.1
   Choline + NAD+ => betaine aldehyde + H+ + NADH  (cytosol)
   Genes: BC47_RS23335
   Rhea 33054; KEGG R08557; MetaNetX MNXR96697

4. betaine-aldehyde dehydrogenase, EC 1.2.1.8
   betaine aldehyde + H2O + NAD+ => glycine betaine + 2 H+ + NADH  (cytosol)
   Genes: BC47_RS23330
   Rhea 15308; KEGG R02565; MetaNetX MNXR96237

5. betaine-aldehyde dehydrogenase, EC 1.2.1.8
   betaine aldehyde + H2O + NADP+ => glycine betaine + 2 H+ + NADPH  (cytosol)
   Genes: BC47_RS23330
   Rhea 30070; KEGG R02566; MetaNetX MNXR96238

6. homoserine dehydrogenase (NADH), EC 1.1.1.3
   L-homoserine + NAD+ <=> L-Aspartate 4-semialdehyde + H+ + NADH  (cytosol)
   Genes: 1005489.3.129_1.peg or 1005489.3.5030_1.peg
   MetaNetX MNXR3044

7. homoserine dehydrogenase (NADPH), EC 1.1.1.3
   L-homoserine + NADP+ <=> L-Aspartate 4-semialdehyde + H+ + NADPH  (cytosol)
   Genes: 1005489.3.129.peg or 1005489.3.5030.peg
   MetaNetX MNXR3045

8. homoserine kinase, EC 2.7.1.39
   ATP + L-homoserine => ADP + H+ + O-phosphonato-L-homoserine(2-)  (cytosol)
   Genes: 1005489.3.130_6.peg
   Rhea 13988; KEGG R01771; MetaNetX MNXR100737

9. Threonine Synthase, EC 4.2.3.1
   H2O + O-phosphonato-L-homoserine(2-) => phosphate + L-threonine  (cytosol)
   Genes: 1005489.3.131.peg
   KEGG R01466; MetaNetX MNXR104846

10. Threonine aldolase
   L-threonine => Acetaldehyde + Glycine  (cytosol)
   Genes: 1005489.3.1127.peg

11. glycine-cleavage complex, EC 1.4.4.2
   Glycine + H+ + Lipoylprotein => S-Aminomethyldihydrolipoylprotein + CO2  (cytosol)
   Genes: BC47_RS07870
   MetaNetX MNXR55549

12. glycine cleavage complex, EC 2.1.2.10
   S-Aminomethyldihydrolipoylprotein + 5,6,7,8-Tetrahydrofolate => Dihydrolipolprotein + 5,10-Methylenetetrahydrofolate + Ammonium  (cytosol)
   Genes: BC47_RS07860 and BC47_RS07865
   MetaNetX MNXR82977

13. glycine-cleavage complex, EC 1.8.1.4
   Dihydrolipolprotein + NAD+ => H+ + Lipoylprotein + NADH  (cytosol)
   Genes: BC47_RS24445 or (BC47_RS07865 and BC47_RS07870) or (unknown gene and BC47_RS07865 and unknown gene)
   MetaNetX MNXR2572

14. Glycine Hydroxymethyltransferase, Reversible, EC 2.1.2.1
   L-serine + 5,6,7,8-Tetrahydrofolate <=> Glycine + H2O + 5,10-Methylenetetrahydrofolate  (cytosol)
   Genes: 1005489.3.3457.peg
   Rhea 15484; KEGG R00945; MetaNetX MNXR100142

15. glycine C-acetyltransferase, EC 2.3.1.29
   Acetyl-CoA + Glycine <=> L-2-amino-3-oxobutanoic acid + CoA  (cytosol)
   Genes: 1005489.3.4600_4.peg
   MetaNetX MNXR69171

16. L-threonine dehydrogenase, EC 1.1.1.103
   NAD+ + L-threonine => L-2-amino-3-oxobutanoic acid + H+ + NADH  (cytosol)
   Genes: 1005489.3.4599.peg
   MetaNetX MNXR69968

17. L-Threonine Deaminase, EC 4.3.1.19
   L-threonine => 2-Oxobutanoate + Ammonium  (cytosol)
   Genes: 1005489.3.4059_2.peg or 1005489.3.4806_3.peg
   KEGG R00996; MetaNetX MNXR104714

18. Phosphoserine Transaminase, EC 2.6.1.52
   3-phosphonatooxypyruvate(3-) + L-glutamate => 2-Oxoglutarate + O-Phospho-L-serine  (cytosol)
   Genes: 1005489.3.1164_2.peg
   Rhea 14332; KEGG R04173; MetaNetX MNXR103225

19. Phosphoserine Phosphatase (L-Serine), EC 3.1.3.3
   H2O + O-Phospho-L-serine => phosphate + L-serine  (cytosol)
   Genes: 1005489.3.112_4.peg
   Rhea 21211; KEGG R00582; MetaNetX MNXR103260

20. d_Serine deaminase, EC 4.3.1.18
   D-serine => Ammonium + Pyruvate  (cytosol)
   Genes: BC47_RS10380
   MetaNetX MNXR84189

Subsystem: Glycine, serine, alanine, and threonine metabolism